NT5045 (franciscozorrilla/melanie_screen_GEMs): Cysteine Metabolism
Organism: an organism or community that the file does not name
11 reactions and 10 genes.
The model file names no subsystems; reactions are grouped by the subsystem or pathway that their identifiers have in BiGG, VMH, KEGG or MetaCyc, so a group may be only a fragment of its pathway.

- Cys-Gly + H2O → L-Cysteine + Glycine in the cytosol. Alanyl aminopeptidase (cys-gly) (EC 3.4.13.18), encoded by NZ_NNSR01000046_1_59.
- O-Acetyl-L-serine + Reduced thioredoxin + Thiosulfate ⇌ Acetate + L-Cysteine + H+ + Sulfite + Oxidized thioredoxin in the cytosol. Cysteine synthase  Thiosulfate (EC 2.5.1.47, 2.5.1.49, 4.2.99.8), encoded by NZ_NNSR01000042_1_18.
- L-Cysteine → L-Alanine + Sulfur in the cytosol. Cysteine desulfurase, encoded by NZ_NNSR01000046_1_59.
- ATP + GTP + H2O + Sulfate → Adenosine 5'-phosphosulfate + GDP + Phosphate + Diphosphate in the cytosol. Sulfate adenyltransferase (EC 2.7.7.4), encoded by NZ_NNSR01000073_1_190 or (NZ_NNSR01000069_1_69 and NZ_NNSR01000069_1_70).
- Adenosine 5'-phosphosulfate + ATP → ADP + H+ + 3'-Phosphoadenylyl sulfate in the cytosol. Adenylyl-sulfate kinase (EC 2.7.1.25), encoded by NZ_NNSR01000073_1_59.
- 3'-Phosphoadenylyl sulfate + Reduced thioredoxin → 2 H+ + Adenosine 3',5'-bisphosphate + Sulfite + Oxidized thioredoxin in the cytosol. Phosphoadenylyl-sulfate reductase (thioredoxin) (EC 1.8.4.8), encoded by NZ_NNSR01000013_1_16.
- H2O + Adenosine 3',5'-bisphosphate → AMP + Phosphate in the cytosol. 3',5'-bisphosphate nucleotidase (EC 3.1.3.7), no gene assigned.
- Acetyl-CoA + L-Serine ⇌ O-Acetyl-L-serine + CoA in the cytosol. Serine O-acetyltransferase (EC 2.3.1.30), encoded by NZ_NNSR01000028_1_52 or NZ_NNSR01000045_1_54.
- O-Acetyl-L-serine + Hydrogen sulfide → Acetate + L-Cysteine + H+ in the cytosol. Cysteine synthase (EC 2.5.1.65), encoded by NZ_NNSR01000042_1_18 or NZ_NNSR01000069_1_80.
- O-Acetyl-L-serine + Hydrogen sulfide → Acetate + L-Cysteine in the cytosol. Cysteine synthase (EC 2.5.1.47, 2.5.1.65), encoded by NZ_NNSR01000042_1_18.
- O-Acetyl-L-serine + Thiosulfate → Acetate + S-Sulfo-L-cysteine in the cytosol. O-acetyl-L-serine sulfhydrylase (EC 2.5.1.47), encoded by NZ_NNSR01000042_1_18.